AGORA2 Escherichia coli O157 H7 str EC536: Glycerophospholipid metabolism (part 2 of 2)
Organism: Escherichia coli O157 H7 str EC536
190 reactions and 31 genes.

reaction | equation | compartment | EC | gene rule | PMID
PGPPAI17: anteisoheptadecanoyl-Phosphatidylglycerophosphate phosphohydrolase | Water + Phosphatidylglycerophosphate (14-methyl-hexadecanoyl, anteiso-C17) → Phosphatidylglycerol (14-methyl-hexadecanoyl, anteiso-C17) + hydrogenphosphate | cytosol | 3.1.3.27 | EC536_RS0117755 or EC536_RS0103400 | -
PSSAAI17: anteisoheptadecanoyl-CDPdiacylglycerol-serine O-phosphatidyltransferase | CDP-1,2-dianteisoheptadecanoylglycerol (14-methyl-hexadecanoyl, anteiso-C17) + L-serine → CMP + proton + Phosphatidylserine (14-methyl-hexadecanoyl, anteiso-C17) | cytosol | 2.7.8.8 | EC536_RS0124905 | -
PSDAI17: anteisoheptadecanoyl-phosphatidylserine decarboxylase | proton + Phosphatidylserine (14-methyl-hexadecanoyl, anteiso-C17) → Carbon dioxide + Phosphatidylethanolamine (14-methyl-hexadecanoyl, anteiso-C17) | cytosol | 4.1.1.65 | EC536_RS0105500 | -
G3PATI14: isotetradecanoyl-glycerol-3-phosphate O-acyltransferase | Glycerol 3-phosphate + proton + fa1coa,Iso-C14:0 CoA Isotetradecanoyl-CoA → 1-isotetradecanoyl-sn-glycerol 3-phosphate (12-methyl-tridecanoyl, iso-C14) + Coenzyme A | cytosol | 2.3.1.15 | EC536_RS0113260 or (EC536_RS0124215 and EC536_RS0101720) | -
ACOAAGPATI14: isotetradecanoyl-1-acylglycerol-3-phosphate O-acyltransferase | 1-isotetradecanoyl-sn-glycerol 3-phosphate (12-methyl-tridecanoyl, iso-C14) + fa1coa,Iso-C14:0 CoA Isotetradecanoyl-CoA → Coenzyme A + proton + 1,2-diisotetradecanoyl-sn-glycerol 3-phosphate (12-methyl-tridecanoyl, iso-C14) | cytosol | 2.3.1.51 | EC536_RS0101930 | -
DASYNI14: isotetradecanoyl-phosphatidate cytidylyltransferase | CTP + proton + 1,2-diisotetradecanoyl-sn-glycerol 3-phosphate (12-methyl-tridecanoyl, iso-C14) → CDP-1,2-diisotetradecanoylglycerol (12-methyl-tridecanoyl, iso-C14) + Diphosphate | cytosol | 2.7.7.41 | EC536_RS0106240 or EC536_RS0108580 | -
PGSAI14: isotetradecanoyl-CDPdiacylglycerolsn-glycerol-3-phosphate 3-phosphatidyltransferase | CDP-1,2-diisotetradecanoylglycerol (12-methyl-tridecanoyl, iso-C14) + Glycerol 3-phosphate → CMP + proton + Phosphatidylglycerophosphate (12-methyltridecanoyl, iso-C14) | cytosol | 2.7.8.5 | EC536_RS0102735 or EC536_RS0106235 | -
PGPPI14: isotetradecanoyl-Phosphatidylglycerophosphate phosphohydrolase | Water + Phosphatidylglycerophosphate (12-methyltridecanoyl, iso-C14) → Phosphatidylglycerol (12-methyltridecanoyl, iso-C14) + hydrogenphosphate | cytosol | 3.1.3.27 | EC536_RS0117755 or EC536_RS0103400 | -
PSSAI14: isotetradecanoyl-CDPdiacylglycerol-serine O-phosphatidyltransferase | CDP-1,2-diisotetradecanoylglycerol (12-methyl-tridecanoyl, iso-C14) + L-serine → CMP + proton + Phosphatidylserine (12-methyl-tridecanoyl, iso-C14) | cytosol | 2.7.8.8 | EC536_RS0124905 | -
PSDI14: isotetradecanoyl-phosphatidylserine decarboxylase | proton + Phosphatidylserine (12-methyl-tridecanoyl, iso-C14) → Carbon dioxide + Phosphatidylethanolamine (12-methyl-tridecanoyl, iso-C14) | cytosol | 4.1.1.65 | EC536_RS0105500 | -
G3PATI15: isopentadecanoyl-glycerol-3-phosphate O-acyltransferase | Glycerol 3-phosphate + proton + fa3coa,Iso-C15:0 CoA Isopentadecanoyl-CoA → 1-isopentadecanoyl-sn-glycerol 3-phosphate (13-methyl-tetradecanoyl, iso-C15) + Coenzyme A | cytosol | 2.3.1.15 | EC536_RS0113260 or (EC536_RS0124215 and EC536_RS0101720) | -
ACOAAGPATI15: isopentadecanoyl-1-acylglycerol-3-phosphate O-acyltransferase | 1-isopentadecanoyl-sn-glycerol 3-phosphate (13-methyl-tetradecanoyl, iso-C15) + fa3coa,Iso-C15:0 CoA Isopentadecanoyl-CoA → Coenzyme A + proton + 1,2-diisopentadecanoyl-sn-glycerol 3-phosphate (13-methyl-tetradecanoyl, iso-C15) | cytosol | 2.3.1.51 | EC536_RS0101930 | -
DASYNI15: isopentadecanoyl-phosphatidate cytidylyltransferase | CTP + proton + 1,2-diisopentadecanoyl-sn-glycerol 3-phosphate (13-methyl-tetradecanoyl, iso-C15) → CDP-1,2-diisopentadecanoylglycerol (13-methyl-tetradecanoyl, iso-C15) + Diphosphate | cytosol | 2.7.7.41 | EC536_RS0106240 or EC536_RS0108580 | -
PGSAI15: isopentadecanoyl-CDPdiacylglycerolsn-glycerol-3-phosphate 3-phosphatidyltransferase | CDP-1,2-diisopentadecanoylglycerol (13-methyl-tetradecanoyl, iso-C15) + Glycerol 3-phosphate → CMP + proton + Phosphatidylglycerophosphate (13-methyltetradecanoyl, iso-C15) | cytosol | 2.7.8.5 | EC536_RS0102735 or EC536_RS0106235 | -
PGPPI15: isopentadecanoyl-Phosphatidylglycerophosphate phosphohydrolase | Water + Phosphatidylglycerophosphate (13-methyltetradecanoyl, iso-C15) → Phosphatidylglycerol (13-methyltetradecanoyl, iso-C15) + hydrogenphosphate | cytosol | 3.1.3.27 | EC536_RS0117755 or EC536_RS0103400 | -
PSSAI15: isopentadecanoyl-CDPdiacylglycerol-serine O-phosphatidyltransferase | CDP-1,2-diisopentadecanoylglycerol (13-methyl-tetradecanoyl, iso-C15) + L-serine → CMP + proton + Phosphatidylserine (13-methyl-tetradecanoyl, iso-C15) | cytosol | 2.7.8.8 | EC536_RS0124905 | -
PSDI15: isopentadecanoyl-phosphatidylserine decarboxylase | proton + Phosphatidylserine (13-methyl-tetradecanoyl, iso-C15) → Carbon dioxide + Phosphatidylethanolamine (13-methyl-tetradecanoyl, iso-C15) | cytosol | 4.1.1.65 | EC536_RS0105500 | -
G3PATI16: isohexadecanoyl-glycerol-3-phosphate O-acyltransferase | Glycerol 3-phosphate + proton + fa6coa,Iso-C16:0 CoA Isohexadecanoyl-CoA → 1-isohexadecanoyl-sn-glycerol 3-phosphate (14-methyl-pentadecanoyl, iso-C16) + Coenzyme A | cytosol | 2.3.1.15 | EC536_RS0113260 or (EC536_RS0124215 and EC536_RS0101720) | -
ACOAAGPATI16: isohexadecanoyl-1-acylglycerol-3-phosphate O-acyltransferase | 1-isohexadecanoyl-sn-glycerol 3-phosphate (14-methyl-pentadecanoyl, iso-C16) + fa6coa,Iso-C16:0 CoA Isohexadecanoyl-CoA → Coenzyme A + proton + 1,2-diisohexadecanoyl-sn-glycerol 3-phosphate (14-methyl-pentadecanoyl, iso-C16) | cytosol | 2.3.1.51 | EC536_RS0101930 | -
DASYNI16: isohexadecanoyl-phosphatidate cytidylyltransferase | CTP + proton + 1,2-diisohexadecanoyl-sn-glycerol 3-phosphate (14-methyl-pentadecanoyl, iso-C16) → CDP-1,2-diisohexadecanoylglycerol (14-methyl-pentadecanoyl, iso-C16) + Diphosphate | cytosol | 2.7.7.41 | EC536_RS0106240 or EC536_RS0108580 | -
PGSAI16: isohexadecanoyl-CDPdiacylglycerolsn-glycerol-3-phosphate 3-phosphatidyltransferase | CDP-1,2-diisohexadecanoylglycerol (14-methyl-pentadecanoyl, iso-C16) + Glycerol 3-phosphate → CMP + proton + Phosphatidylglycerophosphate (14-methylpentadecanoyl, iso-C16) | cytosol | 2.7.8.5 | EC536_RS0102735 or EC536_RS0106235 | -
PGPPI16: isohexadecanoyl-Phosphatidylglycerophosphate phosphohydrolase | Water + Phosphatidylglycerophosphate (14-methylpentadecanoyl, iso-C16) → Phosphatidylglycerol (14-methylpentadecanoyl, iso-C16) + hydrogenphosphate | cytosol | 3.1.3.27 | EC536_RS0117755 or EC536_RS0103400 | -
PSSAI16: isohexadecanoyl-CDPdiacylglycerol-serine O-phosphatidyltransferase | CDP-1,2-diisohexadecanoylglycerol (14-methyl-pentadecanoyl, iso-C16) + L-serine → CMP + proton + Phosphatidylserine (14-methyl-pentadecanoyl, iso-C16) | cytosol | 2.7.8.8 | EC536_RS0124905 | -
PSDI16: isohexadecanoyl-phosphatidylserine decarboxylase | proton + Phosphatidylserine (14-methyl-pentadecanoyl, iso-C16) → Carbon dioxide + Phosphatidylethanolamine (14-methyl-pentadecanoyl, iso-C16) | cytosol | 4.1.1.65 | EC536_RS0105500 | -
G3PATI17: isoheptadecanoyl-glycerol-3-phosphate O-acyltransferase | Glycerol 3-phosphate + fa11coa, Iso-C17:0 CoA Isoheptadecanoyl-CoA → 1-isoheptadecanoyl-sn-glycerol 3-phosphate (15-methyl-hexadecanoyl, iso-C17) + Coenzyme A | cytosol | 2.3.1.15 | EC536_RS0113260 or (EC536_RS0124215 and EC536_RS0101720) | -
ACOAAGPATI17: isoheptadecanoyl-1-acylglycerol-3-phosphate O-acyltransferase | 1-isoheptadecanoyl-sn-glycerol 3-phosphate (15-methyl-hexadecanoyl, iso-C17) + fa11coa, Iso-C17:0 CoA Isoheptadecanoyl-CoA → Coenzyme A + 1,2-diisoheptadecanoyl-sn-glycerol 3-phosphate (15-methyl-hexadecanoyl, iso-C17) | cytosol | 2.3.1.51 | EC536_RS0101930 | -
DASYNI17: isoheptadecanoyl-phosphatidate cytidylyltransferase | CTP + proton + 1,2-diisoheptadecanoyl-sn-glycerol 3-phosphate (15-methyl-hexadecanoyl, iso-C17) → CDP-1,2-diisoheptadecanoylglycerol (15-methyl-hexadecanoyl, iso-C17) + Diphosphate | cytosol | 2.7.7.41 | EC536_RS0106240 or EC536_RS0108580 | -
PGSAI17: isoheptadecanoyl-CDPdiacylglycerolsn-glycerol-3-phosphate 3-phosphatidyltransferase | CDP-1,2-diisoheptadecanoylglycerol (15-methyl-hexadecanoyl, iso-C17) + Glycerol 3-phosphate → CMP + proton + Phosphatidylglycerophosphate (15-methyl-hexadecanoyl, iso-C17) | cytosol | 2.7.8.5 | EC536_RS0106235 or EC536_RS0102735 | -
PGPPI17: isoheptadecanoyl-Phosphatidylglycerophosphate phosphohydrolase | Water + Phosphatidylglycerophosphate (15-methyl-hexadecanoyl, iso-C17) → Phosphatidylglycerol (15-methyl-hexadecanoyl, iso-C17) + hydrogenphosphate | cytosol | 3.1.3.27 | EC536_RS0117755 or EC536_RS0103400 | -
PSSAI17: isoheptadecanoyl-CDPdiacylglycerol-serine O-phosphatidyltransferase | CDP-1,2-diisoheptadecanoylglycerol (15-methyl-hexadecanoyl, iso-C17) + L-serine → CMP + proton + Phosphatidylserine (15-methyl-hexadecanoyl, iso-C17) | cytosol | 2.7.8.8 | EC536_RS0124905 | -
PSDI17: isoheptadecanoyl-phosphatidylserine decarboxylase | proton + Phosphatidylserine (15-methyl-hexadecanoyl, iso-C17) → Carbon dioxide + Phosphatidylethanolamine (15-methyl-hexadecanoyl, iso-C17) | cytosol | 4.1.1.65 | EC536_RS0105500 | -
G3PD1: Glycerol-3-Phosphate Dehydrogenase (NAD) | Glycerol 3-phosphate + Nicotinamide adenine dinucleotide ⇌ Dihydroxyacetone phosphate + proton + Nicotinamide adenine dinucleotide - reduced | cytosol | 1.1.1.94 | EC536_RS0112965 | -
ALKP: Alkaline Phosphatase | Dihydroxyacetone phosphate + Water → glycerone + hydrogenphosphate | cytosol | 3.1.3.1 | EC536_RS0117955 | -
G3PD2: glycerol-3-phosphate dehydrogenase (NADP) | Glycerol 3-phosphate + Nicotinamide adenine dinucleotide phosphate → Dihydroxyacetone phosphate + proton + Nicotinamide adenine dinucleotide phosphate - reduced | cytosol | 1.1.1.94 | EC536_RS0112965 | -
G3PD5: glycerol-3-phosphate dehydrogenase (ubiquinone-8) | Glycerol 3-phosphate + Ubiquinone-8 → Dihydroxyacetone phosphate + Ubiquinol-8 | cytosol | 1.1.99.5 | EC536_RS0126815 or (EC536_RS0120460 and EC536_RS0120465) | -
G3PD6: glycerol-3-phosphate dehydrogenase (menaquinone-8) | Glycerol 3-phosphate + Menaquinone 8 → Dihydroxyacetone phosphate + Menaquinol 8 | cytosol | 1.1.99.5 | EC536_RS0126815 or (EC536_RS0120460 and EC536_RS0120465) | -
G3PD7: glycerol-3-phosphate dehydrogenase (demethylmenaquinone-8) | 2-Demethylmenaquinone 8 + Glycerol 3-phosphate → 2-Demethylmenaquinol 8 + Dihydroxyacetone phosphate | cytosol | 1.1.99.5 | EC536_RS0126815 or (EC536_RS0120460 and EC536_RS0120465) | -
G3PD8i: glycerol 3 phosphate dehydrogenase FAD irreversible | Flavin adenine dinucleotide oxidized + Glycerol 3-phosphate → Dihydroxyacetone phosphate + Flavin adenine dinucleotide reduced | cytosol | - | EC536_RS0120465 or EC536_RS0126815 or EC536_RS0120460 | -
PSSA140: Phosphatidylserine syntase (n-C14:0) | CDP-1,2-ditetradecanoylglycerol + L-serine → CMP + proton + phosphatidylserine (ditetradecanoyl, n-C14:0) | cytosol | 2.7.8.8 | EC536_RS0124905 | -
PSD140: Phosphatidylserine decarboxylase (n-C14:0) | proton + phosphatidylserine (ditetradecanoyl, n-C14:0) → Carbon dioxide + phosphatidylethanolamine (ditetradecanoyl, n-C14:0) | cytosol | 4.1.1.65 | EC536_RS0105500 | -
CHCOAL: 6-carboxyhexanoate-CoA ligase | ATP + Coenzyme A + Pimelate → AMP + Pimeloyl-CoA + Diphosphate | cytosol | 6.2.1.14 | - | -
DAGK120: diacylglycerol kinase (n-C12:0) | 1,2-Diacyl-sn-glycerol (didodecanoyl, n-C12:0) + ATP → ADP + proton + 1,2-didodecanoyl-sn-glycerol 3-phosphate | cytosol | 2.7.1.107 | EC536_RS0110030 or EC536_RS0113265 | -
DAGK140: diacylglycerol kinase (n-C14:0) | 1,2-Diacyl-sn-glycerol (ditetradecanoyl, n-C14:0) + ATP → ADP + proton + 1,2-ditetradecanoyl-sn-glycerol 3-phosphate | cytosol | 2.7.1.107 | EC536_RS0110030 or EC536_RS0113265 | -
DAGK141: diacylglycerol kinase (n-C14:1) | 1,2-Diacyl-sn-glycerol (ditetradec-7-enoyl, n-C14:1) + ATP → ADP + proton + 1,2-ditetradec-7-enoyl-sn-glycerol 3-phosphate | cytosol | 2.7.1.107 | EC536_RS0113265 or EC536_RS0110030 | -
DAGK160: diacylglycerol kinase (n-C16:0) | 1,2-Diacyl-sn-glycerol (dihexadecanoyl, n-C16:0) + ATP → ADP + proton + 1,2-dihexadecanoyl-sn-glycerol 3-phosphate | cytosol | 2.7.1.107 | EC536_RS0110030 or EC536_RS0113265 | -
DAGK161: diacylglycerol kinase (n-C16:1) | 1,2-Diacyl-sn-glycerol (dihexadec-9-enoyl, n-C16:1) + ATP → ADP + proton + 1,2-dihexadec-9-enoyl-sn-glycerol 3-phosphate | cytosol | 2.7.1.107 | EC536_RS0110030 or EC536_RS0113265 | -
DAGK180: diacylglycerol kinase (n-C18:0) | 1,2-Diacyl-sn-glycerol (dioctadecanoyl, n-C18:0) + ATP → ADP + proton + 1,2-dioctadecanoyl-sn-glycerol 3-phosphate | cytosol | 2.7.1.107 | EC536_RS0113265 or EC536_RS0110030 | -
DAGK181: diacylglycerol kinase (n-C18:1) | 1,2-Diacyl-sn-glycerol (dioctadec-11-enoyl, n-C18:1) + ATP → ADP + proton + 1,2-dioctadec-11-enoyl-sn-glycerol 3-phosphate | cytosol | 2.7.1.107 | EC536_RS0110030 or EC536_RS0113265 | -
GPDDA1: Glycerophosphodiester Phosphodiesterase (Glycerophosphocholine) | sn-Glycero-3-phosphocholine + Water → Choline + Glycerol 3-phosphate + proton | cytosol | 3.1.4.2, 3.1.4.46 | EC536_RS0126950 or EC536_RS0120450 | -
IAHDGK: anteisoheptadecanoyl-Diacylglycerol kinase | 1,2-Dianteisoheptadecanoyl-sn-glycerol + ATP → ADP + proton + 1,2-dianteisoheptadecanoyl-sn-glycerol 3-phosphate (14-methyl-hexadecanoyl, anteiso-C17) | cytosol | 2.7.1.107 | EC536_RS0110030 or EC536_RS0113265 | -
IAPDGK: anteisopentadecanoyl-Diacylglycerol kinase | 1,2-Dianteisopentadecanoyl-sn-glycerol + ATP → ADP + proton + 1,2-dianteisopentadecanoyl-sn-glycerol 3-phosphate (12-methyl-tetradecanoyl, anteiso-C15) | cytosol | 2.7.1.107 | EC536_RS0113265 or EC536_RS0110030 | -
IHDGK: isoheptadecanoyl-Diacylglycerol kinase | 1,2-Diisoheptadecanoyl-sn-glycerol + ATP → ADP + proton + 1,2-diisoheptadecanoyl-sn-glycerol 3-phosphate (15-methyl-hexadecanoyl, iso-C17) | cytosol | 2.7.1.107 | EC536_RS0113265 or EC536_RS0110030 | -
IHXDGK: isohexadecanoyl-Diacylglycerol kinase | 1,2-Diisohexadecanoyl-sn-glycerol + ATP → ADP + proton + 1,2-diisohexadecanoyl-sn-glycerol 3-phosphate (14-methyl-pentadecanoyl, iso-C16) | cytosol | 2.7.1.107 | EC536_RS0110030 or EC536_RS0113265 | -
IPDGK: isopentadecanoyl-Diacylglycerol kinase | 1,2-Diisopentadecanoyl-sn-glycerol + ATP → ADP + proton + 1,2-diisopentadecanoyl-sn-glycerol 3-phosphate (13-methyl-tetradecanoyl, iso-C15) | cytosol | 2.7.1.107 | EC536_RS0113265 or EC536_RS0110030 | -
ITDGK: isotetradecanoyl-Diacylglycerol kinase | 1,2-Diisotetradecanoyl-sn-glycerol + ATP → ADP + proton + 1,2-diisotetradecanoyl-sn-glycerol 3-phosphate (12-methyl-tridecanoyl, iso-C14) | cytosol | 2.7.1.107 | EC536_RS0113265 or EC536_RS0110030 | -
LPLIPAL1E120: Lysophospholipase L1 (2-acylglycerophosphoethanolamine, n-C12:0) | 1-Acyl-sn-glycero-3-phosphoethanolamine (n-C12:0) + Water → laurate + sn-Glycero-3-phosphoethanolamine + proton | cytosol | 3.1.1.5 | EC536_RS0126000 | -
GPDDA2: Glycerophosphodiester phosphodiesterase (Glycerophosphoethanolamine) | sn-Glycero-3-phosphoethanolamine + Water → Ethanolamine + Glycerol 3-phosphate + proton | cytosol | 3.1.4.46 | EC536_RS0126950 or EC536_RS0120450 | -
LPLIPAL1E140: Lysophospholipase L1 (2-acylglycerophosphoethanolamine, n-C14:0) | 1-Acyl-sn-glycero-3-phosphoethanolamine (n-C14:0) + Water → sn-Glycero-3-phosphoethanolamine + proton + tetradecanoate (n-C14:0) | cytosol | 3.1.1.5 | EC536_RS0126000 | -
LPLIPAL1E141: Lysophospholipase L1 (2-acylglycerophosphoethanolamine, n-C14:1) | 1-Acyl-sn-glycero-3-phosphoethanolamine (n-C14:1) + Water → sn-Glycero-3-phosphoethanolamine + proton + tetradecenoate (n-C14:1) | cytosol | 3.1.1.5 | EC536_RS0126000 | -
LPLIPAL1E160: Lysophospholipase L1 (2-acylglycerophosphoethanolamine, n-C16:0) | 1-Acyl-sn-glycero-3-phosphoethanolamine (n-C16:0) + Water → sn-Glycero-3-phosphoethanolamine + proton + Hexadecanoate (n-C16:0) | cytosol | 3.1.1.5 | EC536_RS0126000 | -
LPLIPAL1E161: Lysophospholipase L1 (2-acylglycerophosphoethanolamine, n-C16:1) | 1-Acyl-sn-glycero-3-phosphoethanolamine (n-C16:1) + Water → sn-Glycero-3-phosphoethanolamine + proton + Hexadecenoate (n-C16:1) | cytosol | 3.1.1.5 | EC536_RS0126000 | -
LPLIPAL1E180: Lysophospholipase L1 (2-acylglycerophosphoethanolamine, n-C18:0) | 1-Acyl-sn-glycero-3-phosphoethanolamine (n-C18:0) + Water → sn-Glycero-3-phosphoethanolamine + proton + octadecanoate (n-C18:0) | cytosol | 3.1.1.5 | EC536_RS0126000 | -
LPLIPAL1E181: Lysophospholipase L1 (2-acylglycerophosphoethanolamine, n-C18:1) | 1-Acyl-sn-glycero-3-phosphoethanolamine (n-C18:1) + Water → sn-Glycero-3-phosphoethanolamine + proton + octadecenoate (n-C18:1) | cytosol | 3.1.1.5 | EC536_RS0126000 | -
LPLIPAL1G120: Lysophospholipase L1 (2-acylglycerophosphoglycerol, n-C12:0) | 1-Acyl-sn-glycero-3-phosphoglycerol (n-C12:0) + Water → laurate + Glycerophosphoglycerol + proton | cytosol | 3.1.1.5 | EC536_RS0126000 | -
GPDDA4: Glycerophosphodiester phosphodiesterase (Glycerophosphoglycerol) | Glycerophosphoglycerol + Water → Glycerol 3-phosphate + Glycerol + proton | cytosol | 3.1.4.46 | EC536_RS0126950 or EC536_RS0120450 | -
LPLIPAL1G140: Lysophospholipase L1 (2-acylglycerophosphoglycerol, n-C14:0) | 1-Acyl-sn-glycero-3-phosphoglycerol (n-C14:0) + Water → Glycerophosphoglycerol + proton + tetradecanoate (n-C14:0) | cytosol | 3.1.1.5 | EC536_RS0126000 | -
LPLIPAL1G141: Lysophospholipase L1 (2-acylglycerophosphoglycerol, n-C14:1) | 1-Acyl-sn-glycero-3-phosphoglycerol (n-C14:1) + Water → Glycerophosphoglycerol + proton + tetradecenoate (n-C14:1) | cytosol | 3.1.1.5 | EC536_RS0126000 | -
LPLIPAL1G160: Lysophospholipase L1 (2-acylglycerophosphoglycerol, n-C16:0) | 1-Acyl-sn-glycero-3-phosphoglycerol (n-C16:0) + Water → Glycerophosphoglycerol + proton + Hexadecanoate (n-C16:0) | cytosol | 3.1.1.5 | EC536_RS0126000 | -
LPLIPAL1G161: Lysophospholipase L1 (2-acylglycerophosphoglycerol, n-C16:1) | 1-Acyl-sn-glycero-3-phosphoglycerol (n-C16:1) + Water → Glycerophosphoglycerol + proton + Hexadecenoate (n-C16:1) | cytosol | 3.1.1.5 | EC536_RS0126000 | -
LPLIPAL1G180: Lysophospholipase L1 (2-acylglycerophosphoglycerol, n-C18:0) | 1-Acyl-sn-glycero-3-phosphoglycerol (n-C18:0) + Water → Glycerophosphoglycerol + proton + octadecanoate (n-C18:0) | cytosol | 3.1.1.5 | EC536_RS0126000 | -
LPLIPAL1G181: Lysophospholipase L1 (2-acylglycerophosphoglycerol, n-C18:1) | 1-Acyl-sn-glycero-3-phosphoglycerol (n-C18:1) + Water → Glycerophosphoglycerol + proton + octadecenoate (n-C18:1) | cytosol | 3.1.1.5 | EC536_RS0126000 | -
LPLIPAL2A120: Lysophospholipase L2 (2-acylglycerophosphotidate, n-C12:0) | 2-dodecanoyl-sn-glycerol 3-phosphate + Water → laurate + Glycerol 3-phosphate + 2 proton | cytosol | 3.1.1.5 | EC536_RS0126000 | -
LPLIPAL2A140: Lysophospholipase L2 (2-acylglycerophosphotidate, n-C14:0) | 2-tetradecanoyl-sn-glycerol 3-phosphate + Water → Glycerol 3-phosphate + 2 proton + tetradecanoate (n-C14:0) | cytosol | 3.1.1.5 | EC536_RS0126000 | -
LPLIPAL2A141: Lysophospholipase L2 (2-acylglycerophosphotidate, n-C14:1) | 2-tetradec-7-enoyl-sn-glycerol 3-phosphate + Water → Glycerol 3-phosphate + 2 proton + tetradecenoate (n-C14:1) | cytosol | 3.1.1.5 | EC536_RS0126000 | -
LPLIPAL2A160: Lysophospholipase L2 (2-acylglycerophosphotidate, n-C16:0) | 2-hexadecanoyl-sn-glycerol 3-phosphate + Water → Glycerol 3-phosphate + 2 proton + Hexadecanoate (n-C16:0) | cytosol | 3.1.1.5 | EC536_RS0126000 | -
LPLIPAL2A161: Lysophospholipase L2 (2-acylglycerophosphotidate, n-C16:1) | 2-hexadec-9-enoyl-sn-glycerol 3-phosphate + Water → Glycerol 3-phosphate + 2 proton + Hexadecenoate (n-C16:1) | cytosol | 3.1.1.5 | EC536_RS0126000 | -
LPLIPAL2A180: Lysophospholipase L2 (2-acylglycerophosphotidate, n-C18:0) | 2-octadecanoyl-sn-glycerol 3-phosphate + Water → Glycerol 3-phosphate + 2 proton + octadecanoate (n-C18:0) | cytosol | 3.1.1.5 | EC536_RS0126000 | -
LPLIPAL2A181: Lysophospholipase L2 (2-acylglycerophosphotidate, n-C18:1) | 2-octadec-11-enoyl-sn-glycerol 3-phosphate + Water → Glycerol 3-phosphate + 2 proton + octadecenoate (n-C18:1) | cytosol | 3.1.1.5 | EC536_RS0126000 | -
LPLIPAL2E120: Lysophospholipase L2 (2-acylglycerophosphoethanolamine, n-C12:0) | 2-Acyl-sn-glycero-3-phosphoethanolamine (n-C12:0) + Water → laurate + sn-Glycero-3-phosphoethanolamine + proton | cytosol | 3.1.1.5 | EC536_RS0126000 | -
LPLIPAL2E140: Lysophospholipase L2 (2-acylglycerophosphoethanolamine, n-C14:0) | 2-Acyl-sn-glycero-3-phosphoethanolamine (n-C14:0) + Water → sn-Glycero-3-phosphoethanolamine + proton + tetradecanoate (n-C14:0) | cytosol | 3.1.1.5 | EC536_RS0126000 | -
LPLIPAL2E141: Lysophospholipase L2 (2-acylglycerophosphoethanolamine, n-C14:1) | 2-Acyl-sn-glycero-3-phosphoethanolamine (n-C14:1) + Water → sn-Glycero-3-phosphoethanolamine + proton + tetradecenoate (n-C14:1) | cytosol | 3.1.1.5 | EC536_RS0126000 | -
LPLIPAL2E160: Lysophospholipase L2 (2-acylglycerophosphoethanolamine, n-C16:0) | 2-Acyl-sn-glycero-3-phosphoethanolamine (n-C16:0) + Water → sn-Glycero-3-phosphoethanolamine + proton + Hexadecanoate (n-C16:0) | cytosol | 3.1.1.5 | EC536_RS0126000 | -
LPLIPAL2E161: Lysophospholipase L2 (2-acylglycerophosphoethanolamine, n-C16:1) | 2-Acyl-sn-glycero-3-phosphoethanolamine (n-C16:1) + Water → sn-Glycero-3-phosphoethanolamine + proton + Hexadecenoate (n-C16:1) | cytosol | 3.1.1.5 | EC536_RS0126000 | -
LPLIPAL2E180: Lysophospholipase L2 (2-acylglycerophosphoethanolamine, n-C18:0) | 2-Acyl-sn-glycero-3-phosphoethanolamine (n-C18:0) + Water → sn-Glycero-3-phosphoethanolamine + proton + octadecanoate (n-C18:0) | cytosol | 3.1.1.5 | EC536_RS0126000 | -
LPLIPAL2E181: Lysophospholipase L2 (2-acylglycerophosphoethanolamine, n-C18:1) | 2-Acyl-sn-glycero-3-phosphoethanolamine (n-C18:1) + Water → sn-Glycero-3-phosphoethanolamine + proton + octadecenoate (n-C18:1) | cytosol | 3.1.1.5 | EC536_RS0126000 | -
LPLIPAL2G120: Lysophospholipase L2 (2-acylglycerophosphoglycerol, n-C12:0) | 2-Acyl-sn-glycero-3-phosphoglycerol (n-C12:0) + Water → laurate + Glycerophosphoglycerol + proton | cytosol | 3.1.1.5 | EC536_RS0126000 | -
LPLIPAL2G140: Lysophospholipase L2 (2-acylglycerophosphoglycerol, n-C14:0) | 2-Acyl-sn-glycero-3-phosphoglycerol (n-C14:0) + Water → Glycerophosphoglycerol + proton + tetradecanoate (n-C14:0) | cytosol | 3.1.1.5 | EC536_RS0126000 | -
LPLIPAL2G141: Lysophospholipase L2 (2-acylglycerophosphoglycerol, n-C14:1) | 2-Acyl-sn-glycero-3-phosphoglycerol (n-C14:1) + Water → Glycerophosphoglycerol + proton + tetradecenoate (n-C14:1) | cytosol | 3.1.1.5 | EC536_RS0126000 | -
LPLIPAL2G160: Lysophospholipase L2 (2-acylglycerophosphoglycerol, n-C16:0) | 2-Acyl-sn-glycero-3-phosphoglycerol (n-C16:0) + Water → Glycerophosphoglycerol + proton + Hexadecanoate (n-C16:0) | cytosol | 3.1.1.5 | EC536_RS0126000 | -
LPLIPAL2G161: Lysophospholipase L2 (2-acylglycerophosphoglycerol, n-C16:1) | 2-Acyl-sn-glycero-3-phosphoglycerol (n-C16:1) + Water → Glycerophosphoglycerol + proton + Hexadecenoate (n-C16:1) | cytosol | 3.1.1.5 | EC536_RS0126000 | -
LPLIPAL2G180: Lysophospholipase L2 (2-acylglycerophosphoglycerol, n-C18:0) | 2-Acyl-sn-glycero-3-phosphoglycerol (n-C18:0) + Water → Glycerophosphoglycerol + proton + octadecanoate (n-C18:0) | cytosol | 3.1.1.5 | EC536_RS0126000 | -
LPLIPAL2G181: Lysophospholipase L2 (2-acylglycerophosphoglycerol, n-C18:1) | 2-Acyl-sn-glycero-3-phosphoglycerol (n-C18:1) + Water → Glycerophosphoglycerol + proton + octadecenoate (n-C18:1) | cytosol | 3.1.1.5 | EC536_RS0126000 | -